model_ppu4 (SystemsBioinformatics/pub-data): Cysteine and methionine metabolism
Organism: Pseudomonas putida KT2440
10 reactions and 11 genes.

1. R02291 (L-Aspartate4-semialdehyde+Orthophosphate+NADP+<=>4-Phospho-L-aspartate+NADPH+H+) (001097)
   L-Aspartate 4-semialdehyde + Orthophosphate + NADP+ <-> 4-Phospho-L-aspartate + H+ + NADPH  (C 00001)
   Genes: PP_1992
   KEGG R02291

2. R01287 (O-Acetyl-L-homoserine+Hydrogensulfide<=>L-Homocysteine+Acetate) (005088)
   O-Acetyl-L-homoserine + Hydrogen sulfide <-> L-Homocysteine + Acetate  (C 00001)
   Genes: PP_2528
   KEGG R01287

3. R00897 (O-Acetyl-L-serine+Hydrogensulfide<=>L-Cysteine+Acetate) (010021)
   Hydrogen sulfide + O-Acetyl-L-serine <-> Acetate + L-Cysteine  (C 00001)
   Genes: PP_1113
   KEGG R00897

4. R00893 (L-Cysteine+Oxygen<=>3-Sulfino-L-alanine) (010015)
   L-Cysteine + Oxygen <-> 3-Sulfino-L-alanine  (C 00001)
   Genes: PP_3216
   KEGG R00893

5. R04405 (5-Methyltetrahydropteroyltri-L-glutamate+L-Homocysteine<=>Tetrahydropteroyltri-L-glutamate+L-Methionine) (010052)
   L-Homocysteine + 5-Methyltetrahydropteroyltri-L-glutamate <-> Tetrahydropteroyltri-L-glutamate + L-Methionine  (C 00001)
   Genes: PP_2698
   KEGG R04405

6. R02025 (L-Methionine+Thioredoxindisulfide+H2O<=>L-MethionineS-oxide+Thioredoxin) (002587)
   L-Methionine + Thioredoxin disulfide + H2O <-> L-Methionine S-oxide + Thioredoxin  (C 00001)
   Genes: PP_1877
   KEGG R02025

7. R04858 (S-Adenosyl-L-methionine+DNAcytosine<=>S-Adenosyl-L-homocysteine+DNA5-methylcytosine) (001739)
   DNA cytosine + S-Adenosyl-L-methionine <-> DNA 5-methylcytosine + S-Adenosyl-L-homocysteine  (C 00001)
   Genes: PP_1541
   KEGG R04858

8. R00586 (L-Serine+Acetyl-CoA<=>O-Acetyl-L-serine+CoA) (006471)
   Acetyl-CoA + L-Serine <-> CoA + O-Acetyl-L-serine  (C 00001)
   Genes: PP_0228
   KEGG R00586

9. R00590 (L-Serine<=>Dehydroalanine+H2O) (006478)
   L-Serine <-> Dehydroalanine + H2O  (C 00001)
   Genes: PP_0297 or PP_3144
   KEGG R00590

10. R00997 (1-Aminocyclopropane-1-carboxylate+H2O<=>2-Oxobutanoate+Ammonia) (009164)
   1-Aminocyclopropane-1-carboxylate + H2O <-> Ammonia + 2-Oxobutanoate  (C 00001)
   Genes: PP_2009
   KEGG R00997

Genes: PP_1877, PP_3216, PP_1113, PP_1992, PP_2528, PP_1541, PP_0228, PP_0297, PP_3144, PP_2698, PP_2009